Organism: Bos taurus
Category: Metabolic

## Description
A triglyceride (TG, triacylglycerol, TAG, or triacylglyceride) is an ester derived from glycerol and three fatty acids. Triglycerides are the main constituents of body fat in humans and other animals, as well as vegetable fat. They are also present in the blood to enable the bidirectional transference of adipose fat and blood glucose from the liver, and are a major component of human skin oils (Wikipedia). De novo biosynthesis of triglycerides is also known as the phosphatidic acid pathway, and it is mainly associated with the liver and adipose tissue. All membrane-localized enzymes are coloured dark green in the image. First, dihydroxyacetone phosphate (or glycerone phosphate) from glycolysis is used by the cytosolic enzyme glycerol-3-phosphate dehydrogenase [NAD(+)] to synthesize sn-glycerol 3-phosphate. Second, the mitochondrial outer membrane enzyme glycerol-3-phosphate acyltransferase esterifies an acyl-group to the sn-1 position of sn-glycerol 3-phosphate to form 1-acyl-sn-glycerol 3-phosphate (lysophosphatidic acid or LPA). The next three steps are localized to the endoplasmic reticulum membrane. The enzyme 1-acyl-sn-glycerol-3-phosphate acyltransferase converts LPA into phosphatidic acid (1,2-diacyl-sn-glycerol 3-phosphate) by esterifying an acyl-group to the sn-2 position of the glycerol backbone. Next, magnesium-dependent phosphatidate phosphatase catalyzes the conversion of phosphatidic acid into diacylglycerol. Last, the enzyme diacylglycerol O-acyltransferase synthesizes triacylglycerol from diacylglycerol and a fatty acyl-CoA.

## Reactions and transport
1. NADH + Dihydroxyacetone phosphate + Hydrogen Ion => NAD + Glycerol 3-phosphate; catalyst: Glycerol-3-phosphate dehydrogenase [NAD(+)], cytoplasmic (GPD1)
2. Eicosadienoyl-CoA + Glycerol 3-phosphate => Coenzyme A + LPA(20:2(11Z,14Z)/0:0); catalyst: Dihydroxyacetone phosphate acyltransferase (GNPAT)
3. Transport: LPA(20:2(11Z,14Z)/0:0) [Mitochondrial Outer Membrane] => LPA(20:2(11Z,14Z)/0:0) [Endoplasmic Reticulum Membrane]
4. Tetracosanoyl-CoA + LPA(20:2(11Z,14Z)/0:0) => Coenzyme A + PA(20:2(11Z,14Z)/24:0); catalyst: 1-acyl-sn-glycerol-3-phosphate acyltransferase alpha (AGPAT1)
5. Water + PA(20:2(11Z,14Z)/24:0) => DG(20:2(11Z,14Z)/24:0/0:0) + Phosphate; catalyst: Lipin 1 (LPIN1)
6. Nervonoyl-CoA + DG(20:2(11Z,14Z)/24:0/0:0) => Coenzyme A + TG(20:2(11Z,14Z)/24:0/24:1(15Z)); catalyst: Diacylglycerol O-acyltransferase 1 (DGAT1)

## Linked pathways
Glycolysis via Dihydroxyacetone phosphate

## Proteins
Glycerol-3-phosphate dehydrogenase [NAD(+)], cytoplasmic (GPD1, Q5EA88); Dihydroxyacetone phosphate acyltransferase (GNPAT, A4IF87); Lipin 1 (LPIN1, E1BPE8); Diacylglycerol O-acyltransferase 1 (DGAT1, Q8MK44); 1-acyl-sn-glycerol-3-phosphate acyltransferase alpha (AGPAT1, Q95JH2)

## Metabolites
Coenzyme A; DG(20:2(11Z,14Z)/24:0/0:0); Dihydroxyacetone phosphate; Eicosadienoyl-CoA; Glycerol 3-phosphate; Hydrogen Ion; LPA(20:2(11Z,14Z)/0:0); NAD; NADH; Nervonoyl-CoA; PA(20:2(11Z,14Z)/24:0); Phosphate; TG(20:2(11Z,14Z)/24:0/24:1(15Z)); Tetracosanoyl-CoA; Water

## References
PMID 8944226

Pathway: De Novo Triacylglycerol Biosynthesis TG(20:2(11Z,14Z)/24:0/24:1(15Z)) (SMP0076589, PW077605)